Lactobacillus rhamnosus strain R19-3 (Tjmoutinho/Lactobacillus): Pentose and glucuronate interconversions
Organism: Lacticaseibacillus rhamnosus
17 reactions and 18 genes.
The model file names no subsystems; reactions are grouped by the subsystem or pathway that their identifiers have in BiGG, VMH, KEGG or MetaCyc, so a group may be only a fragment of its pathway.

1. L-ribulose-5-phosphate 4-epimerase (rxn04082_c), EC 5.1.3.4
   L-ribulose-5-phosphate ⇌ D-Xylulose5-phosphate  (cytosol)
   Genes: 47715_._137_._peg_._564

2. ATP:D-xylulose 5-phosphotransferase (rxn01199_c), EC 2.7.1.17
   ATP + D-Lyxulose ⇌ ADP + H+ + D-Xylulose5-phosphate  (cytosol)
   Genes: 47715_._137_._peg_._2216

3. ATP:D-ribulose 5-phosphotransferase (rxn01114_c), EC 2.7.1.16, 2.7.1.47
   ATP + D-Ribulose ⇌ ADP + H+ + D-Ribulose5-phosphate  (cytosol)
   Genes: 47715_._137_._peg_._1752 or 47715_._137_._peg_._1753

4. D-xylose aldose-ketose-isomerase (rxn01044_c), EC 5.3.1.5
   Xylose ⇌ D-Lyxulose  (cytosol)
   Genes: 47715_._137_._peg_._2026 or 47715_._137_._peg_._2618

5. UTP:alpha-D-glucose-1-phosphate uridylyltransferase (rxn00213_c), EC 2.7.7.9
   UTP + Glucose-1-phosphate ⇌ PPi + UDP-glucose  (cytosol)
   Genes: 47715_._137_._peg_._3117

6. ATP:3-dehydro-L-gulonate 6-phosphotransferase (rxn04930_c), EC 2.7.1.53
   ATP + 3-Dehydro-L-gulonate ⇌ ADP + H+ + 3-keto-L-gulonate-6-phosphate  (cytosol)
   Genes: 47715_._137_._peg_._2851

7. D-Galacturonate aldose-ketose-isomerase (rxn01457_c), EC 5.3.1.12
   D-Galacturonate ⇌ D-Tagaturonate  (cytosol)
   Genes: 47715_._137_._peg_._1824

8. ATP:L-xylulose 1-phosphotransferase (rxn01390_c), EC 2.7.1.5
   ATP + L-Lyxulose ⇌ ADP + H+ + L-Xylulose 1-phosphate  (cytosol)
   Genes: 47715_._137_._peg_._505 or 47715_._137_._peg_._2851

9. L-xylulose 1-phosphate glycolaldehyde-lyase (glycerone-phosphate-forming) (rxn01308_c), EC 4.1.2.19
   L-Xylulose 1-phosphate ⇌ Glycerone-phosphate + Glycolaldehyde  (cytosol)
   Genes: 47715_._137_._peg_._2816

10. L-ribulose-5-phosphate 3-epimerase (rxn02321_c), EC 5.-.-.-, 5.1.3.1, 5.1.3.22
   L-ribulose-5-phosphate ⇌ L-Xylulose 5-phosphate  (cytosol)
   Genes: 47715_._137_._peg_._1142 or 47715_._137_._peg_._716

11. ATP:L-xylulose 5-phosphotransferase (rxn01389_c), EC 2.7.1.53
   ATP + L-Lyxulose ⇌ ADP + H+ + L-Xylulose 5-phosphate  (cytosol)
   Genes: 47715_._137_._peg_._2851

12. D-Mannonate:NAD+ 5-oxidoreductase (rxn01775_c), EC 1.1.1.57
   NAD + D-Mannonate ⇌ NADH + H+ + D-Fructuronate  (cytosol)
   Genes: 47715_._137_._peg_._1826

13. D-glucuronate aldose-ketose-isomerase (rxn01080_c), EC 5.3.1.12
   Glucuronate ⇌ D-Fructuronate  (cytosol)
   Genes: 47715_._137_._peg_._1824

14. L-Arabitol:NADP+ 1-oxidoreductase (rxn01291_c), EC 1.1.1.21
   NADP + L-Lyxitol ⇌ NADPH + H+ + L-Arabinose  (cytosol)
   Genes: 47715_._137_._peg_._1687

15. L-Arabinose aldose-ketose-isomerase (rxn01292_c), EC 5.3.1.4
   L-Arabinose ⇌ L-Ribulose  (cytosol)
   Genes: 47715_._137_._peg_._1789

16. D-mannonate hydro-lyase (rxn03885_c), EC 4.2.1.8
   D-Mannonate → H2O + 2-keto-3-deoxygluconate  (cytosol)
   Genes: 47715_._137_._peg_._1825

17. 2-Dehydro-3-deoxy-D-gluconate:NAD+ 5-oxidoreductase (rxn01124_c), EC 1.1.1.125, 1.1.1.127
   NAD + 2-keto-3-deoxygluconate ⇌ NADH + H+ + 2,5-Diketo-3-deoxy-D-gluconate  (cytosol)
   Genes: 47715_._137_._peg_._525 or 47715_._137_._peg_._525

Genes: 47715_._137_._peg_._2216, 47715_._137_._peg_._564, 47715_._137_._peg_._1752, 47715_._137_._peg_._1753, 47715_._137_._peg_._1789, 47715_._137_._peg_._2026, 47715_._137_._peg_._2618, 47715_._137_._peg_._3117, 47715_._137_._peg_._525, 47715_._137_._peg_._2851, 47715_._137_._peg_._1824, 47715_._137_._peg_._505, 47715_._137_._peg_._1142, 47715_._137_._peg_._716, 47715_._137_._peg_._1826, 47715_._137_._peg_._1687, 47715_._137_._peg_._1825, 47715_._137_._peg_._2816